Streptomycin biosynthesis in Streptococcus suis BM407
Subsystem of 568814.3 (emmamglass/PATHGENN), a genome-scale metabolic model of Streptococcus suis BM407. It holds 6 reactions and 12 genes.
The model file names no subsystems; reactions are grouped by the subsystem or pathway that their identifiers have in BiGG, VMH, KEGG or MetaCyc, so a group may be only a fragment of its pathway.
Identifiers like ssb:SSUBM407_1060 are KEGG genes, often of other species, which seem to stand in for this genome's matching genes.

1. Hexokinase, EC 2.7.1.1, 2.7.1.2
   D-Glucose + ATP <=> D-glucose-6-phosphate + ADP + H+  (cytosol)
   Genes: ssb:SSUBM407_1060 or myl:C3E77_01360 or cbe:Cbei_4565 or pand:DRB87_05290 or jas:FJQ89_01375 or sui:SSUJS14_0202 or ssb:SSUBM407_0511

2. Myo-Inositol-1(Or 4)-Monophosphatase, EC 3.1.3.25
   Inositol 3-phosphate + H2O => Phosphate + L-Inositol  (cytosol)
   Genes: ssb:SSUBM407_0829

3. Dttp:Alpha-D-Glucose-1-Phosphate Thymidylyltransferase, EC 2.7.7.24
   Glucose-1-phosphate + TTP <=> PPi + dTDPglucose  (cytosol)
   Genes: ssb:SSUBM407_0656

4. Dtdp-Glucose 4,6-Dehydratase, EC 4.2.1.46
   dTDPglucose => H2O + dTDP-4-oxo-6-deoxy-D-glucose  (cytosol)
   Genes: ssb:SSUBM407_0659

5. dTDP-4-dehydro-6-deoxy-D-glucose 3,5-epimerase, EC 5.1.3.13
   dTDP-4-oxo-6-deoxy-D-glucose <=> dTDP-4-oxo-L-rhamnose  (cytosol)
   Genes: ssb:SSUBM407_0657

6. Dtdp-4-Dehydrorhamnose Reductase, EC 1.1.1.133
   NADPH + H+ + dTDP-4-oxo-L-rhamnose <=> dTDP-rhamnose + NADP  (cytosol)
   Genes: ssb:SSUBM407_0660